D-Glutamine and D-glutamate metabolism in Lactobacillus crispatus
Subsystem of Lactobacillus crispatus strain UMNLC23 (Tjmoutinho/Lactobacillus), a genome-scale metabolic model of Lactobacillus crispatus. It holds 3 reactions and 3 genes.
The model file names no subsystems; reactions are grouped by the subsystem or pathway that their identifiers have in BiGG, VMH, KEGG or MetaCyc, so a group may be only a fragment of its pathway.

reaction | equation | compartment | EC | gene rule | PMID
rxn00193_c: glutamate racemase | L-Glutamate <=> D-Glutamate | cytosol | 5.1.1.3 | 47770__SBML_DOTYSBML_DOT__peg_._918 or 47770__SBML_DOTYSBML_DOT__peg_._419 | -
rxn02008_c: UDP-N-acetylmuramoyl-L-alanine:D-glutamate ligase(ADP-forming) | ATP + D-Glutamate + UDP-N-acetylmuramoyl-L-alanine => ADP + Phosphate + H+ + UDP-N-acetylmuramoyl-L-alanyl-D-glutamate | cytosol | 6.3.2.9 | 47770__SBML_DOTYSBML_DOT__peg_._464 | -
rxn02286_c: UDP-N-acetylmuramate:L-alanine ligase (ADP-forming) | ATP + L-Alanine + UDP-MurNAc => ADP + Phosphate + H+ + UDP-N-acetylmuramoyl-L-alanine | cytosol | 6.3.2.8 | - | -